One subsystem of LF82 (PaulineGHG/aucomana), a genome-scale metabolic model of an organism or community that the file does not name: 4 reactions and 6 genes.

- 2 hydrogen peroxide => 2 H2O + dioxygen in the cytosol. Catalase HPII, encoded by (LF82_1137) or (LF82_1136).
- 2 glutathione + hydrogen peroxide => glutathione disulfide + 2 H2O in the cytosol. Glutathione:hydrogen-peroxide oxidoreductase, encoded by LF82_0251.
- hydrogen peroxide + Fe2+ => hydroxyl radical + OH- + Fe3+ in the cytosol. Fenton reaction, no gene assigned.
- 2 superoxide + 2 H+ => hydrogen peroxide + dioxygen in the cytosol. Superoxide dismutase [Cu-Zn], encoded by (LF82_2148) or (LF82_2147) or (LF82_2149).

Subsystem: reactive oxygen species degradation